One subsystem of CAG-269_sp904384245 (ParkinsonLab/Chicken_microbiome), a genome-scale metabolic model of an organism or community that the file does not name: 3 reactions and 1 gene.

reaction | equation | compartment | EC | gene rule | PMID
Deoxyguanosine:orthophosphate ribosyltransferase | Phosphate + Deoxyguanosine ⇌ deoxyribose-1-phosphate + Guanine | cytosol | 2.4.2.2, 2.4.2.4 | k141_368_8891_10186 | -
deoxyuridine:orthophosphate 2-deoxy-D-ribosyltransferase | Phosphate + Deoxyuridine ⇌ deoxyribose-1-phosphate + Uracil | cytosol | 2.4.2.2, 2.4.2.4 | k141_368_8891_10186 | -
Deoxyinosine:orthophosphate ribosyltransferase | Phosphate + Deoxyinosine ⇌ deoxyribose-1-phosphate + HYXN | cytosol | 2.4.2.2, 2.4.2.4 | k141_368_8891_10186 | -

Subsystem: salinosporamide A biosynthesis